Galactose metabolism in an organism or community that the file does not name
Subsystem of GCF_903181455.1 (pascalaldo/bigg_models_data), a genome-scale metabolic model of an organism or community that the file does not name. It holds 4 reactions and 4 genes.
The model file names no subsystems; reactions are grouped by the subsystem or pathway that their identifiers have in BiGG, VMH, KEGG or MetaCyc, so a group may be only a fragment of its pathway.

1. Galactose-6-phosphate isomerase
   D-Galactose 6-phosphate <=> D-Tagatose 6-phosphate  (cytosol)
   Genes: CLOINNGCF_903181455_05955
   MetaNetX MNXR99928

2. CT6PT
   CTP + D-Tagatose 6-phosphate => CDP + H+ + D-Tagatose 1,6-biphosphate  (cytosol)
   Genes: CLOINNGCF_903181455_18880

3. UT6PT
   D-Tagatose 6-phosphate + UTP => H+ + D-Tagatose 1,6-biphosphate + UDP  (cytosol)
   Genes: CLOINNGCF_903181455_18880

4. Aldose 1-epimerase (galactose), EC 5.1.3.3
   Beta D-Galactose => D-Galactose  (cytosol)
   Genes: CLOINNGCF_903181455_01980 or CLOINNGCF_903181455_19715
   Rhea 28675, 28676; MetaNetX MNXR99987